Pyruvate metabolism in Pseudoalteromonas rubra
Subsystem of KBase model GCF_001482385.1, a genome-scale metabolic model of Pseudoalteromonas rubra. It holds 10 reactions and 12 genes.
The model file names no subsystems; reactions are grouped by the subsystem or pathway that their identifiers have in BiGG, VMH, KEGG or MetaCyc, so a group may be only a fragment of its pathway.

1. phosphate:oxaloacetate carboxy-lyase (adding phosphate;phosphoenolpyruvate-forming) (rxn00251_c0), EC 4.1.1.31
   Phosphate + Oxaloacetate + H+ <=> H2O + CO2 + Phosphoenolpyruvate  (cytosol)
   Genes: AT705_RS21480

2. oxaloacetate carboxy-lyase (pyruvate-forming) (rxn00162_c0), EC 1.1.1.38, 1.1.1.40, 4.1.1.112
   Oxaloacetate + H+ => CO2 + Pyruvate  (cytosol)
   Genes: AT705_RS07620 or AT705_RS07615 or AT705_RS07610

3. (R)-Lactate:ferricytochrome-c 2-oxidoreductase (rxn00146_c0), EC 1.1.2.4
   2 Cytochrome c3+ + D-Lactate <=> Pyruvate + 2 H+ + 2 Cytochrome c2+  (cytosol)
   Genes: AT705_RS04430

4. ATP:pyruvate,water phosphotransferase (rxn00147_c0), EC 2.7.9.2
   H2O + ATP + Pyruvate => Phosphate + AMP + Phosphoenolpyruvate + 3 H+  (cytosol)
   Genes: AT705_RS22265

5. (R)-Lactate:NAD+ oxidoreductase (rxn00500_c0), EC 1.1.1.28
   NAD + D-Lactate <=> NADH + Pyruvate + H+  (cytosol)
   Genes: AT705_RS04430

6. (R)-S-Lactoylglutathione hydrolase (rxn01274_c0), EC 3.1.2.6
   H2O + (R)-S-Lactoylglutathione => GSH + H+ + D-Lactate  (cytosol)
   Genes: AT705_RS07260

7. (R)-S-Lactoylglutathione methylglyoxal-lyase (isomerizing) (rxn01834_c0), EC 4.4.1.5
   (R)-S-Lactoylglutathione <=> GSH + 2-Oxopropanal  (cytosol)
   Genes: AT705_RS02115 and AT705_RS09560

8. acetyl-CoA:glyoxylate C-acetyltransferase (thioester-hydrolysing, carboxymethyl-forming) (rxn00330_c0), EC 2.3.3.9, 4.1.3.2
   H2O + Acetyl-CoA + Glyoxalate => CoA + H+ + L-Malate  (cytosol)
   Genes: AT705_RS22345

9. (S)-malate:NAD+ oxidoreductase (decarboxylating) (rxn00159_c0), EC 1.1.1.38, 1.1.1.39
   NAD + L-Malate => NADH + CO2 + Pyruvate  (cytosol)
   Genes: AT705_RS02830

10. (S)-Malate:NADP+ oxidoreductase(oxaloacetate-decarboxylating) (rxn00161_c0), EC 1.1.1.40
   NADP + L-Malate => NADPH + CO2 + Pyruvate  (cytosol)
   Genes: AT705_RS13015

Genes: AT705_RS04430, AT705_RS22265, AT705_RS21480, AT705_RS07620, AT705_RS07615, AT705_RS07610, AT705_RS02830, AT705_RS13015, AT705_RS07260, AT705_RS22345, AT705_RS02115, AT705_RS09560